One subsystem of Model Exported from COBRA Toolbox (emilpaulitz/PCM), a genome-scale metabolic model of an organism or community that the file does not name: 3 reactions and 6 genes.

1. UDPG epimerase, EC 5.1.3.2
   UDP-Glucose <-> UDP-alpha-D-galactose  (chloroplast)

2. UTP:alpha-D-galactose-1-phosphate uridylyltransferase, EC 2.7.7.10, 2.7.7.64
   Uridine triphosphate + alpha-D-Galactose 1-phosphate <-> Diphosphate, Pyrophosphate + UDP-alpha-D-galactose + H+, proton  (chloroplast)
   Genes: Potri.002G077400 or Potri.005G183200 or Potri.019G034400 or Potri.006G233200
   Note: Evidence and GPR from Uniprot or BRENDA

3. ATP:alpha-D-galactose 1-phosphotransferase, EC 2.7.1.6
   Adenosine 5-triphosphate + H+, proton + alpha-D-Galactose <-> Adenosine 5-diphosphate + alpha-D-Galactose 1-phosphate  (chloroplast)
   Genes: Potri.008G102800 or Potri.010G148100
   Note: Evidence and GPR from Uniprot or BRENDA

Genes: Potri.008G102800, Potri.010G148100, Potri.002G077400, Potri.005G183200, Potri.019G034400, Potri.006G233200

Subsystem: MetaCyc:D-galactose detoxification